# Arginine biosynthesis - Lacticaseibacillus paracasei LC2W
KEGG pathway lce00220
Organism: Lacticaseibacillus paracasei LC2W (Prokaryotes > Bacteria > Bacilli > Lacticaseibacillus)
The steps and any description are KEGG's general ones. This genome's genes are matched to them by orthology.
Class: Metabolism > Amino acid metabolism

Ornithine-ammonia cycle (module M00978, partly present):
1) Ammonia => L-Glutamine. ATP + L-Glutamate + Ammonia <=> ADP + Orthophosphate + L-Glutamine (R00253, EC 6.3.1.2). Catalysed by glutamine synthetase: LC2W_0506, glnA (LC2W_1826).
2) L-Glutamine => Carbamoyl phosphate. 2 ATP + L-Glutamine + HCO3- + H2O <=> 2 ADP + Orthophosphate + L-Glutamate + Carbamoyl phosphate (R00575, EC 6.3.5.5). Catalysed by carbamoyl-phosphate synthase large subunit: carB (LC2W_1623); carbamoyl-phosphate synthase small subunit: carA (LC2W_1624).
3) Carbamoyl phosphate => L-Citrulline. Reaction R01398. No gene is listed for this step.
4) L-Citrulline => N-(L-Arginino)succinate. ATP + L-Citrulline + L-Aspartate <=> AMP + Diphosphate + N-(L-Arginino)succinate (R01954, EC 6.3.4.5). Catalysed by argininosuccinate synthase: argG (LC2W_3021).
5) N-(L-Arginino)succinate => L-Arginine. N-(L-Arginino)succinate <=> Fumarate + L-Arginine (R01086, EC 4.3.2.1). Catalysed by argininosuccinate lyase: LC2W_3022.
6) L-Arginine => CO2 + Ammonia. Reaction R13308. No gene is listed for this step.

Further reactions:
* L-Glutamate <=> Ammonia. L-Glutamate + NADP+ + H2O <=> 2-Oxoglutarate + Ammonia + NADPH + H+ (R00248, EC 1.4.1.4). Catalysed by glutamate dehydrogenase (NADP+): LC2W_0700.
* L-Glutamine => Ammonia. L-Glutamine + H2O <=> L-Glutamate + Ammonia (R00256, EC 3.5.1.2, 6.3.5.5). Catalysed by carbamoyl-phosphate synthase large subunit: carB; carbamoyl-phosphate synthase small subunit: carA; phosphoribosylformylglycinamidine synthase subunit PurQ / glutaminase: LC2W_1928.
